AGORA2 Enterococcus sp GMD5E: Fructose and mannose metabolism
Organism: Enterococcus sp GMD5E
12 reactions and 11 genes.

1. D-Fructose 1-Phosphate D-Glyceraldehyde-3-Phosphate-Lyase, EC 4.1.2.13
   D-Fructose 1-phosphate <-> Dihydroxyacetone phosphate + D-Glyceraldehyde  (cytosol)
   Genes: GMD5E_RS22370 or GMD5E_RS17575
   Rhea 30854; KEGG R02568; MetaNetX MNXR99460

2. Rhamnulose-1-phosphate aldolase, EC 4.1.2.19
   L-Rhamnulose 1-phosphate <-> Dihydroxyacetone phosphate + (S)-lactaldehyde  (cytosol)
   Genes: GMD5E_RS23265
   MetaNetX MNXR84117

3. Hexokinase (D-Mannose:ATP), EC 2.7.1.1, 2.7.1.7
   ATP + D-Mannose -> ADP + proton + D-Mannose 6-phosphate  (cytosol)
   Rhea 11031; KEGG R01326; MetaNetX MNXR95795

4. Mannose-6-Phosphate Isomerase, EC 5.3.1.8
   D-Mannose 6-phosphate <-> D-Fructose 6-phosphate  (cytosol)
   Genes: GMD5E_RS19895
   KEGG R01819; MetaNetX MNXR101382

5. D-Fructose-6-phosphate D-erythrose-4-phosphate-lyase, EC 4.1.2.22
   D-Fructose 6-phosphate + hydrogenphosphate -> Acetyl phosphate + D-Erythrose 4-phosphate + Water  (cytosol)
   Genes: GMD5E_RS19280
   MetaNetX MNXR84793

6. mannitol-1-phosphate 5-dehydrogenase, EC 1.1.1.17
   D-Mannitol 1-phosphate + Nicotinamide adenine dinucleotide <-> D-Fructose 6-phosphate + proton + Nicotinamide adenine dinucleotide - reduced  (cytosol)
   Genes: GMD5E_RS19935
   MetaNetX MNXR83262

7. sorbitol-6-phosphate dehydrogenase, EC 1.1.1.140
   Nicotinamide adenine dinucleotide + D-Sorbitol 6-phosphate <-> D-Fructose 6-phosphate + proton + Nicotinamide adenine dinucleotide - reduced  (cytosol)
   Genes: GMD5E_RS14315
   MetaNetX MNXR84172

8. Phosphomannomutase, EC 5.4.2.8
   D-Mannose 1-phosphate <-> D-Mannose 6-phosphate  (cytosol)
   Genes: GMD5E_RS20695
   Rhea 11143; KEGG R01818; MetaNetX MNXR101729

9. Hexokinase (D-Fructose:ATP), EC 2.7.1.1, 2.7.1.4
   ATP + D-Fructose -> ADP + D-Fructose 6-phosphate + proton  (cytosol)
   KEGG R00867; MetaNetX MNXR100614

10. Alpha-galactosidase (EC 3.2.1.22)
   Water + mannotriose (beta-1,4) <-> D-Galactose + Melibiose  (cytosol)
   Genes: GMD5E_RS0212180
   MetaNetX MNXR79744

11. L-rhamnose isomerase, EC 5.3.1.14
   L-Rhamnose <-> L-Rhamnulose  (cytosol)
   Genes: GMD5E_RS23260
   MetaNetX MNXR4630

12. rhamnulokinase, EC 2.7.1.5
   ATP + L-Rhamnulose -> ADP + proton + L-Rhamnulose 1-phosphate  (cytosol)
   Genes: GMD5E_RS23255
   MetaNetX MNXR4631

Genes: GMD5E_RS19280, GMD5E_RS22370, GMD5E_RS17575, GMD5E_RS19935, GMD5E_RS19895, GMD5E_RS0212180, GMD5E_RS20695, GMD5E_RS23260, GMD5E_RS23255, GMD5E_RS23265, GMD5E_RS14315